SRR9206305.asm1 (Gibbons-Lab/2021_microbiome_course_data): Fatty acid synthesis
Organism: an organism or community that the file does not name
4 reactions and 7 genes.
The model file names no subsystems; reactions are grouped by the subsystem or pathway that their identifiers have in BiGG, VMH, KEGG or MetaCyc, so a group may be only a fragment of its pathway.

- Dodecanoyl-ACP (n-C12:0ACP) + 2 H+ + Malonyl-[acyl-carrier protein] + NADPH → Acyl carrier protein + CO2 + H2O + NADP+ + Cis-tetradec-7-enoyl-[acyl-carrier protein] (n-C14:1) in the cytosol. Fatty acid biosynthesis (n-C14:1), encoded by (k141_167_24 and k141_184_24 and k141_255_40 and k141_272_9 and k141_33_34) or (k141_184_24 and k141_248_64 and k141_255_40 and k141_272_9 and k141_33_34).
- Acetyl-CoA + 23 H+ + 8 Malonyl CoA + 16 NADPH → 8 CO2 + 9 CoA + 7 H2O + 16 NADP+ + Octadecanoate (n-C18:0) in the cytosol. B-ketoacyl synthetase (octadecanoate) (EC 2.3.1.41), encoded by (k141_17_3 and k141_184_24 and k141_248_64 and k141_272_9) or (k141_17_3 and k141_184_24 and k141_248_64 and k141_255_40 and k141_272_9).
- Acetyl-CoA + 22 H+ + 8 Malonyl CoA + 15 NADPH → 8 CO2 + 9 CoA + 7 H2O + 15 NADP+ + Octadecenoate (n-C18:1) in the cytosol. B-ketoacyl synthetase (n-C18:1), encoded by (k141_17_3 and k141_184_24 and k141_248_64 and k141_272_9) or (k141_17_3 and k141_184_24 and k141_248_64 and k141_255_40 and k141_272_9).
- Acetyl-CoA + 19 H+ + 7 Malonyl CoA + 13 NADPH → 7 CO2 + 8 CoA + 6 H2O + Hexadecenoate (n-C16:1) + 13 NADP+ in the cytosol. B-ketoacyl synthetase (n-C16:1), encoded by (k141_17_3 and k141_184_24 and k141_248_64 and k141_272_9) or (k141_17_3 and k141_184_24 and k141_248_64 and k141_255_40 and k141_272_9).

Genes: k141_167_24, k141_184_24, k141_255_40, k141_272_9, k141_33_34, k141_248_64, k141_17_3